Pentose Phosphate Pathway in Nitrosomonas europaea
Subsystem of iGC535_Methane (abzuniga22/gem3), a genome-scale metabolic model of Nitrosomonas europaea. It holds 5 reactions and 4 genes.

reaction | equation | compartment | EC | gene rule | PMID
Phosphogluconate dehydrogenase | 6-Phospho-D-gluconate + NADP+ → CO2 + NADPH + D-Ribulose 5-phosphate | cytosol | 1.1.1.351, 1.1.1.44 | ALW85_RS02100 | -
Transketolase | Alpha-D-Ribose 5-phosphate + D-Xylulose 5-phosphate ⇌ Glyceraldehyde 3-phosphate + Sedoheptulose 7-phosphate | cytosol | 2.2.1.1 | ALW85_RS01730 | -
Transaldolase | Glyceraldehyde 3-phosphate + Sedoheptulose 7-phosphate ⇌ D-Erythrose 4-phosphate + D-Fructose 6-phosphate | cytosol | 2.2.1.2 | ALW85_RS11150 | -
Transketolase | D-Erythrose 4-phosphate + D-Xylulose 5-phosphate ⇌ D-Fructose 6-phosphate + Glyceraldehyde 3-phosphate | cytosol | 2.2.1.1 | ALW85_RS01730 | -
Glucose 6-phosphate dehydrogenase | NADP+ + D-Glucose 6-phosphate ⇌ H+ + NADPH + 6-phospho-D-glucono-1,5-lactone | cytosol | 1.1.1.363, 1.1.1.49 | ALW85_RS02105 | -